# Nitrogen cycle - Metallumcola ferriviriculae
KEGG pathway dbc01310
Organism: Metallumcola ferriviriculae (Prokaryotes > Bacteria > Clostridia > Metallumcola)
Derived from the reference map by orthology, which does not show that the pathway is active here.
Only part of this genome's gene assignments is listed here.
Class: Pathway map

Reactions:
- Nitrite => Ammonia. Ammonia + 2 H2O + 6 Ferricytochrome c <=> Nitrite + 6 Ferrocytochrome c + 6 H+ (R05712, EC 1.7.2.2). Catalysed by cytochrome c nitrite reductase small subunit: MFMK1_001457.
